# Taurine and hypotaurine metabolism - Halomonas sp. A3H3
KEGG pathway haah00430
Organism: Halomonas sp. A3H3 (Prokaryotes > Bacteria > other Gammaproteobacteria > Halomonas)
Derived from the reference map by orthology, which does not show that the pathway is active here.
Only part of this genome's gene assignments is listed here.
Class: Metabolism > Metabolism of other amino acids

[Phosphate acetyltransferase-acetate kinase pathway, acetyl-CoA => acetate (module M00579, complete in this genome)]
(1) Acetyl-CoA <=> Acetyl phosphate. Acetyl-CoA + Orthophosphate <=> CoA + Acetyl phosphate (R00230, EC 2.3.1.8). Catalysed by phosphate acetyltransferase: pta (HALA3H3_30288).
(2) Acetyl phosphate <=> Acetate. ATP + Acetate <=> ADP + Acetyl phosphate (R00315, EC 2.7.2.1). Catalysed by acetate kinase: ackA (HALA3H3_30287).

[Further reactions]
* Sulfoacetaldehyde => 2-Hydroxyethanesulfonate. Sulfoacetaldehyde + NADPH + H+ <=> 2-Hydroxyethanesulfonate + NADP+ (R02600, EC 1.1.1.313). Catalysed by sulfoacetaldehyde reductase: isfD (HALA3H3_490001).
* L-Glutamate => 2-Oxoglutarate. L-Glutamate + NAD+ + H2O <=> 2-Oxoglutarate + Ammonia + NADH + H+ (R00243, EC 1.4.1.2). Catalysed by glutamate dehydrogenase: gdhB (HALA3H3_30046).
* L-Alanine <=> Pyruvate. L-Alanine + NAD+ + H2O <=> Pyruvate + Ammonia + NADH + H+ (R00396, EC 1.4.1.1). Catalysed by alanine dehydrogenase: ald (HALA3H3_210129).

[Modules complete in this genome]
* Phosphate acetyltransferase-acetate kinase pathway, acetyl-CoA => acetate (M00579)
